A KEGG organism pathway
Organism: Calothrix sp. 336/3 (Prokaryotes > Bacteria > Cyanobacteriota > Calothrix)
Projected from a reference pathway through KEGG orthologs, so not all of it need apply to this organism.

[Genes]
* IJ00_21895: alpha-mannosidase [K01191; EC 3.2.1.24]
* IJ00_13570: bile acid beta-glucosidase [K17108; EC 3.2.1.45]

This pathway is Other glycan degradation - Calothrix sp. 336/3.
KEGG pathway calh00511
Class: Metabolism > Glycan biosynthesis and metabolism
